sulfur assimilation in an organism or community that the file does not name
Subsystem of Model Exported from COBRA Toolbox (emilpaulitz/PCM), a genome-scale metabolic model of an organism or community that the file does not name. It holds 3 reactions and 5 genes.

1. APS reductase (APSR_h), EC 1.8.4.9
   2 Glutathione + Adenosine 5-phosphosulfate -> Adenosine 5-monophosphate + 2 H+, proton + Sulfite + Glutathione disulfide  (chloroplast)

2. ATP sulfurylase (ATPSL_h), EC 2.7.7.4
   Adenosine 5-triphosphate + Sulfate + H+, proton -> Diphosphate, Pyrophosphate + Adenosine 5-phosphosulfate  (chloroplast)
   Genes: LOC112273519 or LOC112276214

3. SO3 reductase (SO3R_h), EC 1.8.7.1
   7 H+, proton + Sulfite + 6 Reduced ferredoxin -> 3 H2O, water + 6 Oxidized ferredoxin + Hydrosulfide  (chloroplast)
   Genes: LOC112278854 or LOC112278915 or LOC112280391

Genes: LOC112273519, LOC112276214, LOC112278854, LOC112278915, LOC112280391